AGORA2 Escherichia coli ATCC 8739: Histidine metabolism
Organism: Escherichia coli ATCC 8739
16 reactions and 19 genes.

- ATP + 5-Phospho-alpha-D-ribose 1-diphosphate => Diphosphate + 1-(5-Phosphoribosyl)-ATP in the cytosol. ATP phosphoribosyltransferase (EC 2.4.2.17), encoded by 481805.6.1733_1.peg.
- Water + 1-(5-Phosphoribosyl)-ATP => proton + Diphosphate + 1-(5-Phosphoribosyl)-AMP in the cytosol. phosphoribosyl-ATP pyrophosphatase (EC 3.6.1.31), encoded by 481805.6.1726_5_4.peg.
- Water + 1-(5-Phosphoribosyl)-AMP => 1-(5-Phosphoribosyl)-5-[(5-phosphoribosylamino)methylideneamino]imidazole-4-carboxamide in the cytosol. phosphoribosyl-AMP cyclohydrolase (EC 3.5.4.19), encoded by 481805.6.1726_5_4.peg.
- 1-(5-Phosphoribosyl)-5-[(5-phosphoribosylamino)methylideneamino]imidazole-4-carboxamide <=> 5-[(5-phospho-1-deoxyribulos-1-ylamino)methylideneamino]-1-(5-phosphoribosyl)imidazole-4-carboxamide in the cytosol. 1-(5-phosphoribosyl)-5-[(5-phosphoribosylamino)methylideneamino)imidazole-4-carboxamide isomerase (EC 5.3.1.16), encoded by 481805.6.1728_6.peg.
- L-glutamine + 5-[(5-phospho-1-deoxyribulos-1-ylamino)methylideneamino]-1-(5-phosphoribosyl)imidazole-4-carboxamide => 5-Amino-1-(5-Phospho-D-ribosyl)imidazole-4-carboxamide + D-erythro-1-(Imidazol-4-yl)glycerol 3-phosphate + L-glutamate + proton in the cytosol. Imidazole-glycerol-3-phosphate synthase (EC 2.4.2.-), encoded by 481805.6.1729_7.peg.
- D-erythro-1-(Imidazol-4-yl)glycerol 3-phosphate => Water + 3-(Imidazol-4-yl)-2-oxopropyl phosphate in the cytosol. imidazoleglycerol-phosphate dehydratase (EC 4.2.1.19), encoded by 481805.6.1730_11_8.peg.
- 2-Oxoglutarate + L-Histidinol phosphate <=> L-glutamate + 3-(Imidazol-4-yl)-2-oxopropyl phosphate in the cytosol. Histidinol-phosphate aminotransferase (EC 2.6.1.9), encoded by 481805.6.1731_9.peg.
- N-Formimidoyl-L-glutamate + Water + proton => Formamide + L-glutamate in the cytosol. formimidoylglutamase (EC 3.5.3.8), encoded by ECOLC_RS21620.
- Water + L-Histidinol phosphate => L-Histidinol + hydrogenphosphate in the cytosol. histidinol-phosphatase (EC 3.1.3.15), encoded by 481805.6.1730_11_8.peg.
- Water + L-Histidinol + 2 Nicotinamide adenine dinucleotide => 3 proton + L-histidine + 2 Nicotinamide adenine dinucleotide - reduced in the cytosol. histidinol dehydrogenase (EC 1.1.1.23), encoded by 481805.6.1732_15.peg.
- proton + L-histidine => Carbon dioxide + Histamine in the cytosol. Histidine Decarboxylase (EC 4.1.1.22, 4.1.1.28), encoded by ECOLC_RS21870 or WP_001005579.1.
- L-Histidinol + Nicotinamide adenine dinucleotide <=> proton + L-Histidinal + Nicotinamide adenine dinucleotide - reduced in the cytosol. L-histidinol:NAD+ oxidoreductase, encoded by (WP_000009588.1 or ECOLC_RS08670) or (ECOLC_RS08670 or WP_000009588.1).
- Water + L-Histidinal + Nicotinamide adenine dinucleotide => 2 proton + L-histidine + Nicotinamide adenine dinucleotide - reduced in the cytosol. L-histidinal:NAD+ oxidoreductase, encoded by (ECOLC_RS08670 or WP_000009588.1) or (WP_000009588.1 or ECOLC_RS08670).
- Water + imidazole-4-acetaldehyde + Nicotinamide adenine dinucleotide => 2 proton + imidazol-4-ylacetate + Nicotinamide adenine dinucleotide - reduced in the cytosol. Imidazole Acetaldeyde Dehydrogenase (EC 1.2.1.3), encoded by WP_000138627.1 or WP_001075671.1 or WP_000115916.1 or WP_000153502.1 or WP_000183978.1.
- Water + Indole-3-acetamide => indole-3-acetate + Ammonium in the cytosol. iad[c] amidohydrolase (EC 3.5.1.4), encoded by ECOLC_RS18255.
- Water + N-Formyl-L-aspartate <=> L-aspartate + Formate in the cytosol. N-Formyl-L-aspartate amidohydrolase, encoded by ECOLC_RS10020.

Genes: 481805.6.1733_1.peg, ECOLC_RS21620, ECOLC_RS21870, WP_001005579.1, 481805.6.1732_15.peg, WP_000009588.1, ECOLC_RS08670, 481805.6.1730_11_8.peg, 481805.6.1731_9.peg, 481805.6.1729_7.peg, WP_000138627.1, WP_001075671.1, WP_000115916.1, WP_000153502.1, WP_000183978.1, ECOLC_RS18255, ECOLC_RS10020, 481805.6.1726_5_4.peg, 481805.6.1728_6.peg